Phenylalanine, tyrosine and tryptophan biosynthesis in Aeromonas schubertii
Subsystem of 652.6 (emmamglass/ProbioticsAndWomensHealth), a genome-scale metabolic model of Aeromonas schubertii. It holds 19 reactions and 33 genes.
The model file names no subsystems; reactions are grouped by the subsystem or pathway that their identifiers have in BiGG, VMH, KEGG or MetaCyc, so a group may be only a fragment of its pathway.
Identifiers like pmeg:FNZ07_33140 are KEGG genes, often of other species, which seem to stand in for this genome's matching genes.

- Pretyrosine + H+ => L-Phenylalanine + H2O + CO2 in the cytosol. L-Arogenate hydro-lyase (decarboxylating) (EC 4.2.1.51, 4.2.1.91), encoded by pmeg:FNZ07_33140 or fva:FV113G1_16900 or bof:FQV39_19300 or ncb:C0V82_24565 or bra:BRADO3810 or miu:ABE85_20840 or cvi:CV_0224 or asr:WL1483_1284 or bot:CIT37_31085 or msm:MSMEG_3442.
- Oxaloacetate + Pretyrosine <=> L-Aspartate + Prephenate in the cytosol. L-arogenate:2-oxoglutarate aminotransferase (EC 2.6.1.57, 2.6.1.78), encoded by asr:WL1483_3693.
- Prephenate + H+ => Phenylpyruvate + H2O + CO2 in the cytosol. Prephenate Dehydratase (EC 4.2.1.51, 4.2.1.91), encoded by pmeg:FNZ07_33140 or fva:FV113G1_16900 or bof:FQV39_19300 or ncb:C0V82_24565 or bra:BRADO3810 or miu:ABE85_20840 or cvi:CV_0224 or asr:WL1483_1284 or bot:CIT37_31085 or msm:MSMEG_3442.
- NAD + Prephenate => NADH + CO2 + p-hydroxyphenylpyruvate in the cytosol. Prephenate Dehydrogenase (EC 1.3.1.12), encoded by asr:WL1483_4344.
- Shikimate + ATP <=> 3-phosphoshikimate + ADP + H+ in the cytosol. ATP:shikimate 3-phosphotransferase (EC 2.7.1.71), encoded by asr:WL1483_3322.
- Phosphoenolpyruvate + 3-phosphoshikimate => Phosphate + 5-O--1-Carboxyvinyl-3-phosphoshikimate in the cytosol. 3-Phosphoshikimate 1-Carboxyvinyltransferase (EC 2.5.1.19), encoded by asr:WL1483_3358.
- 5-O--1-Carboxyvinyl-3-phosphoshikimate => Chorismate + Phosphate in the cytosol. Chorismate Synthase (EC 4.2.3.5), encoded by brv:CFK39_00005 or clap:NCTC11466_01257 or asr:WL1483_2605.
- Chorismate => Prephenate in the cytosol. Chorismate Mutase (EC 5.4.99.5), encoded by asr:WL1483_4344 or asr:WL1483_1284.
- L-Glutamine + Chorismate => Pyruvate + L-Glutamate + H+ + Anthranilate in the cytosol. ANS (EC 4.1.3.27), encoded by asr:WL1483_3378 or asr:WL1483_3195.
- Anthranilate + PRPP => N-5-phosphoribosyl-anthranilate + PPi + H+ in the cytosol. ANPRT (EC 2.4.2.18), encoded by asr:WL1483_2862 or daa:AKL17_1428.
- N-5-phosphoribosyl-anthranilate <=> 1-(2-carboxyphenylamino)-1-deoxyribulose 5-phosphate in the cytosol. Pra Isomerase (EC 5.3.1.24), encoded by asr:WL1483_1096.
- 1-(2-carboxyphenylamino)-1-deoxyribulose 5-phosphate + H+ => H2O + CO2 + Indoleglycerol phosphate in the cytosol. 1-(2-Carboxyphenylamino)-1-deoxy-D-ribulose-5-phosphate (EC 4.1.1.48), encoded by asr:WL1483_1096.
- Indoleglycerol phosphate <=> indol + Glyceraldehyde3-phosphate in the cytosol. (1S,2R)-1-C-(Indol-3-Yl)Glycerol 3-Phosphate D-Glyceraldehyde-3-Phosphate-Lyase (EC 4.1.2.8, 4.2.1.20), encoded by asr:WL1483_1758 or asr:WL1483_1739.
- L-Serine + indol => L-Tryptophan + H2O in the cytosol. L-Serine hydro-lyase (adding indoleglycerol-phosphate) (EC 4.2.1.122, 4.2.1.20), encoded by asr:WL1483_1758 or asr:WL1483_1739.
- NH3 + Chorismate => H2O + Pyruvate + H+ + Anthranilate in the cytosol. Chorismate Pyruvate-Lyase (Amino-Accepting; Anthranilate-Forming) (EC 4.1.3.27), encoded by asr:WL1483_3378 or asr:WL1483_3195.
- H2O + Phosphoenolpyruvate + D-Erythrose4-phosphate => DAHP + Phosphate in the cytosol. Dahpsyn-Rxn.N (EC 2.5.1.54, 4.1.2.15), encoded by asr:WL1483_2166 or asr:WL1483_2636 or asr:WL1483_73 or asr:WL1483_138 or asr:WL1483_3622.
- DAHP => 5-Dehydroquinate + Phosphate in the cytosol. 3-Dehydroquinate-Synthase-Rxn.D (EC 4.2.3.4), encoded by asr:WL1483_3332.
- 5-Dehydroquinate <=> H2O + 3-Dehydroshikimate in the cytosol. 3-DEHYDROQUINATE-DEHYDRATASE-RXN (EC 4.2.1.10), encoded by asr:WL1483_1658.
- NADP + Shikimate <=> 3-Dehydroshikimate + NADPH + H+ in the cytosol. Shikimate 5-Dehydrogenase (EC 1.1.1.25, 1.1.1.282), encoded by msu:MS0133 or asr:WL1483_731.